One subsystem of Path2Models BMID000000140640, a genome-scale metabolic model of Isosphaera pallida (strain ATCC 43644 / DSM 9630 / IS1B): 7 reactions and 9 genes.
The model assigns no subsystems; reactions are grouped by the KEGG pathway of their KEGG reaction, so a group may be only a fragment of its pathway. Arrows are two-way because the pipeline did not curate directions.

1. 4-aminobutanal:NAD+ 1-oxidoreductase, EC 1.2.1.-, 1.2.1.19, 1.2.1.3
   H2O + 4-ammoniobutanal + NAD(+) ⇌ 2 H(+) + NADH(2-) + 4-aminobutanoate  (intracellular)
   Genes: Isop_1288 or Isop_3556

2. 3-aminopropanal:NAD+ oxidoreductase, EC 1.2.1.-, 1.2.1.19, 1.2.1.3, 1.2.1.5, 1.2.1.8
   H2O + 3-ammoniopropanal + NAD(+) ⇌ 2 H(+) + NADH(2-) + beta-alanine zwitterion  (intracellular)
   Genes: Isop_1288 or Isop_3556

3. beta-alanine:2-oxoglutarate aminotransferase, EC 2.6.1.19, 2.6.1.55
   3-oxopropanoate + L-glutamate ⇌ beta-alanine zwitterion + 2-oxoglutarate  (intracellular)
   Genes: Isop_2345 or MetaCyc_GI5T_2381_MONOMER

4. (R)-Pantoate:beta-alanine ligase (AMP-forming), EC 6.3.2.1
   H(+) + diphosphate(3-) + AMP + (R)-pantothenate ⇌ beta-alanine zwitterion + ATP + (R)-pantoate  (intracellular)
   Genes: Isop_0885 or MetaCyc_GI5T_895_MONOMER

5. L-aspartate 1-carboxy-lyase (beta-alanine-forming), EC 4.1.1.11, 4.1.1.15
   H(+) + L-aspartate(1-) ⇌ CO(2) + beta-alanine zwitterion  (intracellular)
   Genes: Isop_0884 or MetaCyc_GI5T_894_MONOMER

6. L-Alanine:3-oxopropanoate aminotransferase, EC 2.6.1.18
   3-oxopropanoate + L-alanine zwitterion ⇌ beta-alanine zwitterion + pyruvate  (intracellular)
   Genes: Isop_2345

7. S-adenosylmethioninamine:spermidine 3-aminopropyltransferase, EC 2.5.1.16, 2.5.1.22
   H(+) + 5'-S-methyl-5'-thioadenosine + spermine(4+) ⇌ spermidine(3+) + S-adenosylmethioninaminium  (intracellular)
   Genes: MetaCyc_GI5T_1709_MONOMER

Subsystem: beta-Alanine metabolism